AGORA2 Escherichia coli KTE40: Propanoate metabolism
Organism: Escherichia coli KTE40
18 reactions and 30 genes.

1. 2-Hydroxybutyrate:NAD+ Oxidoreductase (2HBO), EC 1.1.1.27
   2-Hydroxybutyrate + NAD+ ⇌ 2-Oxobutanoate + H+ + NADH  (cytosol)
   Genes: WGA_RS18225

2. 2-Oxobutanoate formate lyase (OBTFL), EC 2.3.1.54
   2-Oxobutanoate + CoA → Formate + Propanoyl-CoA  (cytosol)
   Genes: WGA_RS27380 or WGA_RS16435

3. 2-Methylcitrate Synthase (MCITS), EC 2.3.3.5
   H2O + Oxaloacetate + Propanoyl-CoA → 2-methylcitrate(3-) + CoA + H+  (cytosol)
   Genes: (WGA_RS11495 or WP_001285927.1) or WGA_RS16145

4. 2-methylcitrate dehydratase (MCITD), EC 4.2.1.79
   2-methylcitrate(3-) → (Z)-but-2-ene-1,2,3-tricarboxylate + H2O  (cytosol)
   Genes: WGA_RS11490 or WP_001275859.1

5. 2-methylisocitrate dehydratase (MICITD), EC 4.2.1.99
   (Z)-but-2-ene-1,2,3-tricarboxylate + H2O → (2S,3R)-3-hydroxybutane-1,2,3-tricarboxylate  (cytosol)

6. methylisocitrate lyase (MCITL2), EC 4.1.3.30
   (2S,3R)-3-hydroxybutane-1,2,3-tricarboxylate ⇌ Pyruvate + Succinate  (cytosol)
   Genes: WP_000052206.1 or WGA_RS11500

7. Malonyl CoA pyruvate carboxytransferase (MALCOAPYRCT)
   Malonyl-CoA + Pyruvate ⇌ Acetyl-CoA + Oxaloacetate  (cytosol)
   Genes: WP_000013047.1 or WGA_RS14965

8. S 2 Methyl 3 oxopropanoyl CoA pyruvate carboxyltransferase (PYRCT)
   (S)-methylmalonyl-CoA(5-) + Pyruvate ⇌ Oxaloacetate + Propanoyl-CoA  (cytosol)
   Genes: WP_000013047.1 or WGA_RS14965

9. Propanoyl-CoA:acetyl-CoA C-acyltransferase (PPCOACAT)
   choloyl-CoA(4-) + Propanoyl-CoA ⇌ 3alpha,7alpha,12alpha-trihydroxy-24-oxo-5beta-cholestan-26-oyl-CoA(4-) + CoA  (cytosol)
   Genes: WP_001335915.1 or WGA_RS11450

10. Phosphate acetyltransferase (PTA2), EC 2.3.1.8
   phosphate + Propanoyl-CoA → CoA + Propanoyl phosphate  (cytosol)
   Genes: WP_000086722.1 or WGA_RS01350

11. Propionate kinase (PPAKr), EC 2.7.2.1
   ADP + Propanoyl phosphate ⇌ ATP + Propionate  (cytosol)
   Genes: (WGA_RS20610 or WP_000095707.1 or WGA_RS01355) or WGA_RS20610 or WGA_RS20610

12. Acetate Coenzyme A Ligase (ADP-Forming) (ACCOAL), EC 6.2.1.13
   ATP + CoA + Propionate → ADP + phosphate + Propanoyl-CoA  (cytosol)
   Genes: WGA_RS11485 and (WP_000078253.1 or WGA_RS15860)

13. Acetyl Coenzyme A Synthase (Propionate) (ACS2), EC 6.2.1.17
   ATP + CoA + Propionate → AMP + Propanoyl-CoA + Diphosphate  (cytosol)
   Genes: WGA_RS11485

14. 3-Hydroxypropionate Dehydrogenase (3HPPD), EC 1.1.1.59
   3-hydroxypropionate + NAD+ ⇌ H+ + 3-oxopropanoate + NADH  (cytosol)
   Genes: WGA_RS05635

15. 3-Oxopropanoate:NADP+ oxidoreductase (decarboxylating, CoA-acetylating) (MMSAD5)
   CoA + 3-oxopropanoate + NADP+ ⇌ H+ + Malonyl-CoA + NADPH  (cytosol)
   Genes: WP_000799956.1 or WGA_RS19095

16. Acetoacetyl Coenzyme A:Acetate Coa-Transferase (AACOAT), EC 6.2.1.16
   Acetoacetate + ATP + CoA → Acetoacetyl-CoA + AMP + Diphosphate  (cytosol)
   Genes: unknown gene and (WP_001295492.1 or WGA_RS03825)

17. ATP:branched-chain-fatty-acid 1-phosphotransferase (BFAPT)
   ATP + H+ + Isobutyrate, 2-Methylpropanoate ⇌ 2-Methylpropanoyl phosphate + ADP  (cytosol)
   Genes: WP_001290322.1

18. Methylmalonyl-CoA mutase (MMM2r), EC 5.4.99.2
   Succinyl-CoA ⇌ (R)-methylmalonyl-CoA(5-)  (cytosol)
   Genes: WGA_RS21690 or WP_000073223.1